One subsystem of GCA_010669225.1 (dienerlab/2026_strain_course), a genome-scale metabolic model of an organism or community that the file does not name: 8 reactions and 3 genes.

- H+ + Pyruvate + TPP => CO2 + 2-Hydroxyethyl-ThPP in the cytosol. pyruvate:thiamin diphosphate acetaldehydetransferase (decarboxylating) (EC 2.2.1.6), encoded by CP048627_1_1788.
- Pyruvate + NAD + CoA => CO2 + NADH + Acetyl-CoA in the cytosol. pyruvate:NAD+ 2-oxidoreductase (CoA-acetylating) (EC 1.8.1.4), encoded by CP048627_1_152.
- NAD + Glycine + Tetrahydrofolate => CO2 + NH3 + NADH + 5-10-Methylenetetrahydrofolate in the cytosol. glycine synthase (EC 1.4.4.2), encoded by CP048627_1_148.
- NAD + Dihydrolipoamide <=> H+ + NADH + Lipoamide in the cytosol. Dihydrolipoamide:NAD+ oxidoreductase (EC 1.8.1.4), encoded by CP048627_1_152.
- H+ + NAD + CoA + 2-Oxoadipate => CO2 + NADH + Glutaryl-CoA in the cytosol. 2-oxoadipate dehydrogenase complex (EC 1.8.1.4), encoded by CP048627_1_152.
- NAD + Dihydrolipolprotein <=> H+ + NADH + Lipoylprotein in the cytosol. dihydrolipoylprotein:NAD+ oxidoreductase (EC 1.8.1.4), encoded by CP048627_1_152.
- NAD + CoA + 2-Oxoglutarate => CO2 + NADH + Succinyl-CoA in the cytosol. 2-Oxoglutarate dehydrogenase complex (EC 1.8.1.4), encoded by CP048627_1_152.
- NAD + Dihydrolipoamide-E <=> H+ + NADH + Enzyme N6-(lipoyl)lysine in the cytosol. enzyme N6-(dihydrolipoyl)lysine:NAD+ oxidoreductase (EC 1.8.1.4), encoded by CP048627_1_152.

Subsystem: pyruvate decarboxylation to acetyl CoA